Path2Models BMID000000141661: Biosynthesis of siderophore group nonribosomal peptides
Organism: Yersinia pseudotuberculosis serotype I (strain IP32953)
2 reactions and 2 genes.
The model assigns no subsystems; reactions are grouped by the KEGG pathway of their KEGG reaction, so a group may be only a fragment of its pathway. Arrows are two-way because the pipeline did not curate directions.

reaction | equation | compartment | EC | gene rule | PMID
chorismate hydroxymutase | chorismate(2-) <=> isochorismate(2-) | intracellular | 5.4.4.2, 5.4.99.6 | YPTB2561 or YPTB1601 | -
isochorismate pyruvate-lyase (salicylate-forming) | pyruvate + salicylate <=> isochorismate(2-) | intracellular | 4.2.99.21 | YPTB1601 | -